GCA_023347275.1 (dienerlab/2026_strain_course): pyrimidine deoxyribonucleotides biosynthesis from CTP
Organism: an organism or community that the file does not name
20 reactions and 8 genes.

1. ATP phosphohydrolase (protein-secreting) (rxn00062_c0), EC 7.1.2.2
   H2O + ATP => Phosphate + H+ + ADP  (cytosol)
   Genes: CP094468_1_2266 or CP094468_1_816 or CP094468_1_1161 or CP094468_1_359 or CP094468_1_477

2. ATP:2'-deoxy-5-hydroxymethylcytidine-5'-diphosphate phosphotransferase (rxn00107_c0), EC 2.7.4.6
   ATP + 2'-Deoxy-5-hydroxymethylcytidine-5'-diphosphate <=> ADP + 2'-Deoxy-5-hydroxymethylcytidine-5'-triphosphate  (cytosol)

3. ATP:UDP phosphotransferase (rxn00117_c0), EC 2.7.4.6
   ATP + UDP <=> ADP + UTP  (cytosol)

4. ATP:GDP phosphotransferase (rxn00237_c0), EC 2.7.4.6
   ATP + GDP <=> ADP + GTP  (cytosol)

5. ATP:nucleoside-diphosphate phosphotransferase (rxn00238_c0), EC 2.7.4.6
   ATP + NDP <=> ADP + NTP  (cytosol)

6. ATP:CDP phosphotransferase (rxn00409_c0), EC 2.7.4.6
   ATP + CDP <=> ADP + CTP  (cytosol)

7. ATP:IDP phosphotransferase (rxn00515_c0), EC 2.7.4.6
   ATP + IDP <=> ADP + ITP  (cytosol)

8. dCMP aminohydrolase (rxn01217_c0), EC 3.5.4.12
   H2O + H+ + dCMP => NH3 + dUMP  (cytosol)
   Genes: CP094468_1_404

9. ATP:dTDP phosphotransferase (rxn01512_c0), EC 2.7.4.6
   ATP + dTDP <=> ADP + TTP  (cytosol)

10. ATP:dIDP phosphotransferase (rxn02517_c0), EC 2.7.4.6
   ATP + dIDP <=> ADP + dITP  (cytosol)

11. dCMP deaminase (CMP) (rxn10054_c0), EC 3.5.4.12
   H2O + H+ + CMP => NH3 + UMP  (cytosol)
   Genes: CP094468_1_404

12. ATP:dADP phosphotransferase (rxn00839_c0), EC 2.7.4.6
   ATP + dADP <=> ADP + dATP  (cytosol)

13. ATP:dGDP phosphotransferase (rxn01353_c0), EC 2.7.4.6
   ATP + dGDP <=> ADP + dGTP  (cytosol)

14. ATP:dCDP phosphotransferase (rxn01673_c0), EC 2.7.4.6
   ATP + dCDP <=> ADP + dCTP  (cytosol)

15. ATP:dUDP phosphotransferase (rxn01678_c0), EC 2.7.4.6
   ATP + dUDP <=> ADP + dUTP  (cytosol)

16. 2'-Deoxyadenosine 5'-diphosphate:oxidized-thioredoxin 2'-oxidoreductase (rxn05231_c0), EC 1.17.4.1
   ADP + trdrd => H2O + dADP + trdox  (cytosol)
   Genes: CP094468_1_1899 and CP094468_1_1900

17. 2'-Deoxyribonucleoside diphosphate:oxidized-thioredoxin 2'-oxidoreductase (rxn06641_c0), EC 1.17.4.1
   H2O + trdox + 2'-Deoxyribonucleoside diphosphate <=> trdrd + Ribonucleoside diphosphate  (cytosol)
   Genes: CP094468_1_1899 and CP094468_1_1900

18. 2'-Deoxyguanosine 5'-diphosphate:oxidized-thioredoxin 2'-oxidoreductase (rxn05233_c0), EC 1.17.4.1
   GDP + trdrd => H2O + dGDP + trdox  (cytosol)
   Genes: CP094468_1_1899 and CP094468_1_1900

19. 2'-Deoxyuridine 5'-diphosphate:oxidized-thioredoxin 2'-oxidoreductase (rxn06075_c0), EC 1.17.4.1
   UDP + trdrd => H2O + dUDP + trdox  (cytosol)
   Genes: CP094468_1_1899 and CP094468_1_1900

20. 2'-Deoxycytidine diphosphate:oxidized-thioredoxin 2'-oxidoreductase (rxn06076_c0), EC 1.17.4.1
   CDP + trdrd => H2O + dCDP + trdox  (cytosol)
   Genes: CP094468_1_1899 and CP094468_1_1900